Entner-Doudoroff pathway II (non-phosphorylative) in Roseicyclus elongatus
Subsystem of Roseibacterium-elongatum (paromita98/RECONSTRUCTION-OF-GENOME-SCALE-METABOLIC-MODEL), a genome-scale metabolic model of Roseicyclus elongatus. It holds 14 reactions and 1 gene.

reaction | equation | compartment | EC | gene rule | PMID
3-Phospho-D-erythronate hydro-lyase | 3-Phospho-D-erythronate ⇌ H2O + Phosphoenol-4-deoxy-3-tetrulosonate | cytosol | 4.2.1.11 | NZ_CP004372_1_2459200_2457929 | -
ATP:(R)-glycerate 2-phosphotransferase | ATP + Glycerate → H+ + ADP + 2-Phospho-D-glycerate | cytosol | 2.7.1.165 | - | -
2-phospho-D-glycerate hydro-lyase (phosphoenolpyruvate-forming) | 2-Phospho-D-glycerate ⇌ H2O + Phosphoenolpyruvate | cytosol | 4.2.1.11 | NZ_CP004372_1_2459200_2457929 | -
ATP:pyruvate 2-O-phosphotransferase | H+ + ADP + Phosphoenolpyruvate → Pyruvate + ATP | cytosol | 2.7.1.40 | - | -
pyruvate ferredoxin oxidoreductase | H+ + CO2 + Acetyl-CoA + 2 Reducedferredoxin ⇌ Pyruvate + CoA + 2 Oxidizedferredoxin | cytosol | 1.2.7.1, 1.2.7.2 | - | -
PDH2 | 2 H+ + Pyruvate + CoA + FMN → CO2 + Acetyl-CoA + FMNH2 | cytosol | 1.2.7.1, 1.2.7.2 | - | -
2-oxobutanoate:ferredoxin 2-oxidoreductase (CoA-propionylating) | CoA + 2-Oxobutyrate + 2 Oxidizedferredoxin → H+ + CO2 + Propionyl-CoA + 2 Reducedferredoxin | cytosol | 1.2.7.1, 1.2.7.2 | - | -
GTP:pyruvate 2-O-phosphotransferase | H+ + Phosphoenolpyruvate + GDP → Pyruvate + GTP | cytosol | 2.7.1.40 | - | -
CTP:pyruvate 2-O-phosphotransferase | H+ + Phosphoenolpyruvate + CDP → Pyruvate + CTP | cytosol | 2.7.1.40 | - | -
UTP:pyruvate 2-O-phosphotransferase | H+ + UDP + Phosphoenolpyruvate → Pyruvate + UTP | cytosol | 2.7.1.40 | - | -
ITP:pyruvate 2-O-phosphotransferase | H+ + Phosphoenolpyruvate + IDP → Pyruvate + ITP | cytosol | 2.7.1.40 | - | -
dATP:pyruvate 2-O-phosphotransferase | H+ + Phosphoenolpyruvate + dADP → Pyruvate + dATP | cytosol | 2.7.1.40 | - | -
dGTP:pyruvate 2-O-phosphotransferase | H+ + Phosphoenolpyruvate + dGDP → Pyruvate + dGTP | cytosol | 2.7.1.40 | - | -
NTP:pyruvate O2-phosphotransferase | H+ + Phosphoenolpyruvate + NDP → Pyruvate + NTP | cytosol | 2.7.1.40 | - | -